Pathway: One carbon pool by folate - Salmonella enterica subsp. enterica serovar Javiana
KEGG pathway senj00670
Organism: Salmonella enterica subsp. enterica serovar Javiana (Prokaryotes > Bacteria > Enterobacteria > Salmonella)
Projected from a reference pathway through KEGG orthologs, so not all of it need apply to this organism.
Class: Metabolism > Metabolism of cofactors and vitamins

C1-unit interconversion, prokaryotes (module M00140, partly present):
1. Tetrahydrofolate <=> 5,10-Methylenetetrahydrofolate. 5,10-Methylenetetrahydrofolate + Glycine + H2O <=> Tetrahydrofolate + L-Serine (R00945, EC 2.1.2.1). Catalysed by glycine hydroxymethyltransferase: glyA (CFSAN001992_20765).
2. 5,10-Methylenetetrahydrofolate <=> 5,10-Methenyltetrahydrofolate. 5,10-Methylenetetrahydrofolate + NADP+ <=> 5,10-Methenyltetrahydrofolate + NADPH (R01220, EC 1.5.1.5). Catalysed by methylenetetrahydrofolate dehydrogenase (NADP+) / methenyltetrahydrofolate cyclohydrolase: CFSAN001992_08575.
3. 5,10-Methenyltetrahydrofolate <=> 10-Formyltetrahydrofolate. 5,10-Methenyltetrahydrofolate + H2O <=> 10-Formyltetrahydrofolate + H+ (R01655, EC 3.5.4.9). Catalysed by methylenetetrahydrofolate dehydrogenase (NADP+) / methenyltetrahydrofolate cyclohydrolase: CFSAN001992_08575.
4. 10-Formyltetrahydrofolate <=> Tetrahydrofolate. Reaction R00943. No gene is listed for this step.

Further reactions:
- L-Methionine => S-Adenosyl-L-methionine. Orthophosphate + Diphosphate + S-Adenosyl-L-methionine <=> ATP + L-Methionine + H2O (R00177, EC 2.5.1.6). Catalysed by S-adenosylmethionine synthetase: CFSAN001992_18125.
- 5-Methyltetrahydrofolate <=> Tetrahydrofolate. 5-Methyltetrahydrofolate + L-Homocysteine <=> Tetrahydrofolate + L-Methionine (R00946, EC 2.1.1.13). Catalysed by 5-methyltetrahydrofolate--homocysteine methyltransferase: metH (CFSAN001992_12840).
- Tetrahydrofolate <=> 5,10-Methylenetetrahydrofolate. [Protein]-S8-aminomethyldihydrolipoyllysine + Tetrahydrofolate <=> Dihydrolipoylprotein + 5,10-Methylenetetrahydrofolate + Ammonia (R04125, EC 2.1.2.10). Catalysed by glycine cleavage system T protein (aminomethyltransferase): gcvT (CFSAN001992_18290).
- 5,10-Methylenetetrahydrofolate <=> Dihydrofolate. dUMP + 5,10-Methylenetetrahydrofolate <=> Dihydrofolate + dTMP (R02101, EC 2.1.1.45). Catalysed by thymidylate synthase: thyA (CFSAN001992_18565).
- Dihydrofolate <=> Tetrahydrofolate. Tetrahydrofolate + NAD+ <=> Dihydrofolate + NADH + H+ (R00936, EC 1.5.1.3). Catalysed by dihydrofolate reductase: folA (CFSAN001992_10590).
- Dihydrofolate <=> Tetrahydrofolate. Tetrahydrofolate + NADP+ <=> Dihydrofolate + NADPH + H+ (R00939, EC 1.5.1.3). Catalysed by dihydrofolate reductase: folA.
- 5,10-Methylenetetrahydrofolate => 5-Methyltetrahydrofolate. 5-Methyltetrahydrofolate + NAD+ <=> 5,10-Methylenetetrahydrofolate + NADH + H+ (R07168, EC 1.5.1.54). Catalysed by methylenetetrahydrofolate reductase (NADH): metF (CFSAN001992_13155).
- 5,10-Methenyltetrahydrofolate => Folinic acid. Folinic acid <=> 5,10-Methenyltetrahydrofolate + H2O (R02300, EC 2.1.2.10). Catalysed by glycine cleavage system T protein (aminomethyltransferase): gcvT.
- Folinic acid => 5,10-Methenyltetrahydrofolate. ATP + Folinic acid + H+ <=> ADP + Orthophosphate + 5,10-Methenyltetrahydrofolate (R02301, EC 6.3.3.2). Catalysed by 5-formyltetrahydrofolate cyclo-ligase: CFSAN001992_18260.
- 5,10-Methenyltetrahydrofolate => Tetrahydrofolate. 5'-Phosphoribosylglycinamide + 5,10-Methenyltetrahydrofolate + H2O <=> 5'-Phosphoribosyl-N-formylglycinamide + Tetrahydrofolate (R04326, EC 2.1.2.2). Catalysed by phosphoribosylglycinamide formyltransferase 1: purN (CFSAN001992_21070).
- 10-Formyltetrahydrofolate => Tetrahydrofolate. 10-Formyltetrahydrofolate + H2O <=> Formate + Tetrahydrofolate (R00944, EC 3.5.1.10). Catalysed by formyltetrahydrofolate deformylase: purU (CFSAN001992_02680).
- 10-Formyltetrahydrofolate <=> Tetrahydrofolate. 10-Formyltetrahydrofolate + 5'-Phosphoribosylglycinamide <=> Tetrahydrofolate + 5'-Phosphoribosyl-N-formylglycinamide (R04325, EC 2.1.2.2). Catalysed by phosphoribosylglycinamide formyltransferase 1: purN.
- 10-Formyltetrahydrofolate <=> Tetrahydrofolate. 10-Formyltetrahydrofolate + 1-(5'-Phosphoribosyl)-5-amino-4-imidazolecarboxamide <=> Tetrahydrofolate + 1-(5'-Phosphoribosyl)-5-formamido-4-imidazolecarboxamide (R04560, EC 2.1.2.3). Catalysed by phosphoribosylaminoimidazolecarboxamide formyltransferase / IMP cyclohydrolase: purH (CFSAN001992_12880).
- Folate => Tetrahydrofolate. Tetrahydrofolate + 2 NAD+ <=> Folate + 2 NADH + 2 H+ (R00937, EC 1.5.1.3). Catalysed by dihydrofolate reductase: folA.
- Folate => Tetrahydrofolate. Tetrahydrofolate + 2 NADP+ <=> Folate + 2 NADPH + 2 H+ (R00940, EC 1.5.1.3). Catalysed by dihydrofolate reductase: folA.
- Folate <=> Dihydrofolate. Dihydrofolate + NAD+ <=> Folate + NADH + H+ (R02235, EC 1.5.1.3). Catalysed by dihydrofolate reductase: folA.
- Folate <=> Dihydrofolate. Dihydrofolate + NADP+ <=> Folate + NADPH + H+ (R02236, EC 1.5.1.3). Catalysed by dihydrofolate reductase: folA.

Other genes on the map:
- CFSAN001992_18300: glycine dehydrogenase [K00281; EC 1.4.4.2]
- CFSAN001992_10220: dihydrolipoamide dehydrogenase [K00382; EC 1.8.1.4]
- CFSAN001992_18295: glycine cleavage system protein H [K02437]

Modules complete in this genome:
- Tetrahydrofolate biosynthesis, GTP => THF (M00126)
- Glycine cleavage system (M00621)
